Pantothenate and CoA biosynthesis - Mycobacterium tuberculosis variant bovis BCG Korea 1168P
KEGG pathway mbk00770
Organism: Mycobacterium tuberculosis variant bovis BCG Korea 1168P (Prokaryotes > Bacteria > Actinomycetota > Mycobacterium)
The steps and any description are KEGG's general ones. This genome's genes are matched to them by orthology.
Class: Metabolism > Metabolism of cofactors and vitamins

## Pantothenate biosynthesis, valine/L-aspartate => pantothenate (module M00119, complete in this genome)
(1) L-Valine <=> 3-Methyl-2-oxobutanoic acid. L-Valine + 2-Oxoglutarate <=> 3-Methyl-2-oxobutanoic acid + L-Glutamate (R01214, EC 2.6.1.42). Catalysed by branched-chain amino acid aminotransferase: K60_022920.
(2) 3-Methyl-2-oxobutanoic acid => 2-Dehydropantoate. 5,10-Methylenetetrahydrofolate + 3-Methyl-2-oxobutanoic acid + H2O <=> Tetrahydrofolate + 2-Dehydropantoate (R01226, EC 2.1.2.11). Catalysed by 3-methyl-2-oxobutanoate hydroxymethyltransferase: K60_023090.
(3) 2-Dehydropantoate <=> (R)-Pantoate. (R)-Pantoate + NADP+ <=> 2-Dehydropantoate + NADPH + H+ (R02472, EC 1.1.1.169). Catalysed by 2-dehydropantoate 2-reductase: K60_026750.
(4) New starting compound: L-Aspartate => beta-Alanine. L-Aspartate <=> beta-Alanine + CO2 (R00489, EC 4.1.1.11). Catalysed by aspartate 1-decarboxylase: K60_037390.
(5) (R)-Pantoate + beta-Alanine => Pantothenate. ATP + (R)-Pantoate + beta-Alanine <=> AMP + Diphosphate + Pantothenate (R02473, EC 6.3.2.1). Catalysed by pantoate--beta-alanine ligase: K60_037400.

## Coenzyme A biosynthesis, pantothenate => CoA (module M00120, complete in this genome)
(1) Pantothenate => D-4'-Phosphopantothenate. ATP + Pantothenate <=> ADP + D-4'-Phosphopantothenate (R03018, EC 2.7.1.33). Catalysed by type I pantothenate kinase: K60_011770; type III pantothenate kinase: K60_037380.
(2) D-4'-Phosphopantothenate => (R)-4'-Phosphopantothenoyl-L-cysteine. CTP + D-4'-Phosphopantothenate + L-Cysteine <=> CMP + Diphosphate + (R)-4'-Phosphopantothenoyl-L-cysteine (R04231, EC 6.3.2.5). Catalysed by phosphopantothenoylcysteine decarboxylase / phosphopantothenate---cysteine ligase: K60_014940.
(3) (R)-4'-Phosphopantothenoyl-L-cysteine => Pantetheine 4'-phosphate. (R)-4'-Phosphopantothenoyl-L-cysteine <=> Pantetheine 4'-phosphate + CO2 (R03269, EC 4.1.1.36). Catalysed by phosphopantothenoylcysteine decarboxylase / phosphopantothenate---cysteine ligase: K60_014940.
(4) Pantetheine 4'-phosphate <=> Dephospho-CoA. ATP + Pantetheine 4'-phosphate <=> Diphosphate + Dephospho-CoA (R03035, EC 2.7.7.3). Catalysed by pantetheine-phosphate adenylyltransferase: K60_030740.
(5) Dephospho-CoA => CoA. ATP + Dephospho-CoA <=> ADP + CoA (R00130, EC 2.7.1.24). Catalysed by dephospho-CoA kinase: K60_017140.

## Further reactions
* 3-Aminopropanal => beta-Alanine. 3-Aminopropanal + NAD+ + H2O <=> beta-Alanine + NADH + H+ (R00904, EC 1.2.1.3). Catalysed by aldehyde dehydrogenase (NAD+): K60_001630, K60_002430, K60_008210.
* Pantetheine 4'-phosphate <=> Dephospho-CoA. Dephospho-CoA + H2O <=> Pantetheine 4'-phosphate + AMP (R03036, EC 3.6.1.9). Catalysed by nucleoside triphosphate diphosphatase: K60_010930.
* CoA + Apo-[acyl-carrier protein] => Acyl-carrier protein + Adenosine 3',5'-bisphosphate. CoA + Apo-[acyl-carrier protein] <=> Adenosine 3',5'-bisphosphate + Acyl-carrier protein (R01625, EC 2.7.8.7). Catalysed by holo-[acyl-carrier protein] synthase: K60_026220.
* Pyruvate => (S)-2-Acetolactate. (S)-2-Acetolactate + CO2 <=> 2 Pyruvate (R00226, EC 2.2.1.6). Catalysed by acetolactate synthase I/II/III large subunit: K60_031140, K60_036060, K60_036440; acetolactate synthase I/III small subunit: K60_031130.
* (S)-2-Acetolactate => (R)-2,3-Dihydroxy-3-methylbutanoate. (R)-2,3-Dihydroxy-3-methylbutanoate + NADP+ <=> (S)-2-Acetolactate + NADPH + H+ (R04439, EC 1.1.1.86). Catalysed by ketol-acid reductoisomerase: K60_031120.
* (R)-2,3-Dihydroxy-3-methylbutanoate => 3-Methyl-2-oxobutanoic acid. (R)-2,3-Dihydroxy-3-methylbutanoate <=> 3-Methyl-2-oxobutanoic acid + H2O (R04441, EC 4.2.1.9). Catalysed by dihydroxy-acid dehydratase: K60_002090.
* Pantetheine => Pantetheine 4'-phosphate. ATP + Pantetheine <=> ADP + Pantetheine 4'-phosphate (R02971, EC 2.7.1.33). Catalysed by type I pantothenate kinase: K60_011770; type III pantothenate kinase: K60_037380.
* N-((R)-Pantothenoyl)-L-cysteine => (R)-4'-Phosphopantothenoyl-L-cysteine. ATP + N-((R)-Pantothenoyl)-L-cysteine <=> ADP + (R)-4'-Phosphopantothenoyl-L-cysteine (R04391, EC 2.7.1.33). Catalysed by type I pantothenate kinase: K60_011770; type III pantothenate kinase: K60_037380.

## Compounds on the reference map, across all species
CoA; Pyruvate; L-Aspartate; Adenosine 3',5'-bisphosphate; L-Cysteine; beta-Alanine; Uracil; 3-Methyl-2-oxobutanoic acid; L-Valine; Acyl-carrier protein; 5,6-Dihydrouracil; (R)-Pantoate; Spermine; Pantetheine; Pantothenate; Dephospho-CoA; 2-Dehydropantoate; (R)-4-Dehydropantoate; (R)-3,3-Dimethylmalate; Pantetheine 4'-phosphate; 3-Ureidopropionate; D-4'-Phosphopantothenate; Apo-[acyl-carrier protein]; N-((R)-Pantothenoyl)-L-cysteine; (R)-2,3-Dihydroxy-3-methylbutanoate; (R)-4'-Phosphopantothenoyl-L-cysteine; 3-Aminopropanal; Pantothenol; (S)-2-Acetolactate; (R)-4-Phosphopantoate

## Modules complete in this genome
* Valine/isoleucine biosynthesis, pyruvate => valine / 2-oxobutanoate => isoleucine (M00019)
* Pantothenate biosynthesis, valine/L-aspartate => pantothenate (M00119)
* Coenzyme A biosynthesis, pantothenate => CoA (M00120)

## Related pathways
* Glycolysis / Gluconeogenesis; Pyrimidine metabolism; Alanine, aspartate and glutamate metabolism; Cysteine and methionine metabolism; Arginine and proline metabolism; beta-Alanine metabolism; Propanoate metabolism
